SRR9206312.asm1 (Gibbons-Lab/2021_microbiome_course_data): Lipids
Organism: an organism or community that the file does not name
4 reactions and 6 genes.
The model file names no subsystems; reactions are grouped by the subsystem or pathway that their identifiers have in BiGG, VMH, KEGG or MetaCyc, so a group may be only a fragment of its pathway.

1. Acyl CoA dehydrogenase  decanoyl CoA (ACOAD4_1), EC 1.3.99.3
   Decanoyl CoA + NAD+ <-> Trans-Dec-2-enoyl-CoA + H+ + NADH  (cytosol)
   Genes: k141_27_57

2. Acyl CoA dehydrogenase  dodecanoyl CoA (ACOAD5_1)
   Dodecanoyl CoA n C120CoA + NAD+ <-> H+ + NADH + Trans Dodec 2 enoyl CoA  (cytosol)
   Genes: k141_27_57

3. Acyl-CoA dehydrogenase (hexadecanoyl-CoA) (ACOAD7)
   NAD+ + Palmitoyl-CoA (n-C16:0CoA) <-> H+ + Trans-Hexadec-2-enoyl-CoA + NADH  (cytosol)
   Genes: k141_27_57

4. B-ketoacyl synthetase (n-C14:0) (KAS2), EC 2.3.1.41
   Acetyl-CoA + 17 H+ + 6 Malonyl CoA + 12 NADPH -> 6 CO2 + 7 CoA + 5 H2O + 12 NADP+ + Tetradecanoate (n-C14:0)  (cytosol)
   Genes: (k141_136_26 and k141_149_32 and k141_55_118 and k141_92_60) or (k141_136_26 and k141_149_32 and k141_20_133 and k141_55_118 and k141_92_60)